One subsystem of AGORA2 Sarcina nov ERR2230149, a genome-scale metabolic model of Sarcina nov ERR2230149, version 2.01: 17 reactions and 12 genes.

reaction | equation | compartment | EC | gene rule | PMID
Amylomaltase (maltotriose) | Maltose + maltotriose -> D-glucose + Maltotetraose | cytosol | 2.4.1.25 | ERR2230149.contigs.RAST.CDS.576 | -
beta-glucosidase (methyl-alpha-D-glucoside) | H2O + alpha-Methyl-D-glucoside <-> D-glucose + methanol | cytosol | 3.2.1.21 | ERR2230149.contigs.RAST.CDS.605 | -
beta-glucosidase | H2O + beta-Methylglucoside <-> D-glucose + methanol | cytosol | 3.2.1.21 | ERR2230149.contigs.RAST.CDS.605 | -
Maltose phosphorylase | Maltose + phosphate <-> beta D-Glucose 1-phosphate + D-glucose | cytosol | 2.4.1.8 | ERR2230149.contigs.RAST.CDS.1669 and ERR2230149.contigs.RAST.CDS.1669 | -
alpha,alpha-Trehalose:orthophosphate beta-D-glucosyltransferase | phosphate + Trehalose <-> beta D-Glucose 1-phosphate + D-glucose | cytosol | 2.4.1.64 | ERR2230149.contigs.RAST.CDS.1669 and ERR2230149.contigs.RAST.CDS.1669 | -
Amylomaltase (maltotetraose) | Maltose + Maltotetraose -> D-glucose + maltopentaose | cytosol | 2.4.1.25 | ERR2230149.contigs.RAST.CDS.576 | -
Amylomaltase (maltopentaose) | Maltose + maltopentaose -> D-glucose + Maltohexaose | cytosol | 2.4.1.25 | ERR2230149.contigs.RAST.CDS.576 | -
Amylomaltase (maltohexaose) | Maltose + Maltohexaose -> D-glucose + maltoheptaose | cytosol | 2.4.1.25 | ERR2230149.contigs.RAST.CDS.576 | -
Maltodextrin phosphorylase (maltoheptaose) | maltoheptaose + phosphate <-> D-Glucose 1-phosphate + Maltohexaose | cytosol | 2.4.1.1 | ERR2230149.contigs.RAST.CDS.577 | -
Maltodextrin phosphorylase (maltopentaose) | maltopentaose + phosphate <-> D-Glucose 1-phosphate + Maltotetraose | cytosol | 2.4.1.1 | ERR2230149.contigs.RAST.CDS.577 | -
Maltodextrin phosphorylase (maltohexaose) | Maltohexaose + phosphate <-> D-Glucose 1-phosphate + maltopentaose | cytosol | 2.4.1.1 | ERR2230149.contigs.RAST.CDS.577 | -
1,4-beta-D-Glucan glucohydrolase | cellobiose + H2O -> 2 D-glucose | cytosol | 3.2.1.21 | ERR2230149.contigs.RAST.CDS.605 | -
glycogen synthase (ADPGlc) | ADP alpha-D-glucoside(2-) -> ADP + Glycogen + H+ | cytosol | 2.4.1.21 | ERR2230149.contigs.RAST.CDS.157 | -
glycogen phosphorylase | Glycogen + phosphate -> D-Glucose 1-phosphate | cytosol | - | ERR2230149.contigs.RAST.CDS.577 or ERR2230149.contigs.RAST.CDS.156 | -
Alpha-Glucosidase | H2O + Maltose -> 2 D-glucose | cytosol | 3.2.1.20 | (ERR2230149.contigs.RAST.CDS.1110 or ERR2230149.contigs.RAST.CDS.575) or ERR2230149.contigs.RAST.CDS.1854 | -
maltose O-acetyltransferase | Acetyl-CoA + Maltose <-> Acetyl-maltose + CoA | cytosol | 2.3.1.79 | ERR2230149.contigs.RAST.CDS.830 or ERR2230149.contigs.RAST.CDS.1166 | -
trehalose-6-phosphate hydrolase | H2O + alpha,alpha-Trehalose 6-phosphate -> D-Glucose 6-phosphate + D-glucose | cytosol | 3.2.1.93 | ERR2230149.contigs.RAST.CDS.737 | -

Subsystem: Starch and sucrose metabolism